One subsystem of AGORA2 Enterococcus faecalis MMH594, a genome-scale metabolic model of Enterococcus faecalis MMH594, version 2.01: 12 reactions and 2 genes.

- adenosyl-cobyric acid + 1-Aminopropan-2-ol <=> Adenosyl cobinamide + H2O in the cytosol. adenosylcobinamide amidohydrolase (EC 3.5.1.90), encoded by WP_002358005.1. MetaNetX MNXR81558.
- Adenosyl cobinamide + ATP => Adenosyl cobinamide phosphate + ADP + H+ in the cytosol. Adenosyl cobinamide kinase (EC 2.7.1.156), no gene assigned. MetaNetX MNXR81559.
- Adenosyl cobinamide phosphate + GTP + H+ => Adenosine-GDP-cobinamide + Diphosphate in the cytosol. Adenosyl cobinamide phosphate guanyltransferase (EC 2.7.1.156), no gene assigned. MetaNetX MNXR356.
- Adenosine-GDP-cobinamide + N1-(alpha-D-ribosyl)-5,6-dimethylbenzimidazole => Adenosylcobalamin + GMP + H+ in the cytosol. Adenosylcobalamin 5-phosphate synthase (EC 3.1.3.73), no gene assigned. MetaNetX MNXR81563.
- ATP + Cobinamide + H+ <=> Adenosyl cobinamide + triphosphate(5-) in the cytosol. Cobinamide adenyltransferase (EC 2.5.1.17), no gene assigned. MetaNetX MNXR81868.
- 2 S-Adenosyl-L-methionine + Coproporphyrinogen III => 2 CO2 + 2 5-Deoxyadenosine + 2 L-methionine + Protoporphyrinogen IX in the cytosol. Oxygen Independent coproporphyrinogen-III oxidase (EC 1.3.99.22), no gene assigned. MetaNetX MNXR1273.
- 3 Fumarate + Protoporphyrinogen IX => Protoporphyrin + 3 Succinate in the cytosol. protoporphyrinogen oxidase (anaerobic) (EC 1.3.3.4), no gene assigned. MetaNetX MNXR69778.
- ATP + Cob(I)yrinate a,c diamide + H+ => Adenosyl cobyrinate diamide + triphosphate(5-) in the cytosol. cob(I)yrinic acid a,c-diamide adenosyltransferase (EC 2.5.1.17), encoded by 1158653.5.1577_31.peg. MetaNetX MNXR82082.
- N1-(5-Phospho-alpha-D-ribosyl)-5,6-dimethylbenzimidazole + H2O => phosphate + N1-(alpha-D-ribosyl)-5,6-dimethylbenzimidazole in the cytosol. alpha-ribazole 5-phosphate phosphatase (EC 3.1.3.-), no gene assigned. MetaNetX MNXR4671.
- 2 S-Adenosyl-L-methionine + Uroporphyrinogen III => 2 S-Adenosyl-L-homocysteine + dihydrosirohydrochlorin + H+ in the cytosol. uroporphyrinogen methyltransferase (EC 2.1.1.107), no gene assigned. MetaNetX MNXR5286.
- dihydrosirohydrochlorin + NAD+ => H+ + NADH + sirohydrochlorin in the cytosol. sirohydrochlorin dehydrogenase (NAD) (EC 1.3.1.76, 2.1.1.107), no gene assigned. MetaNetX MNXR69898.
- Fe2+ + sirohydrochlorin => 3 H+ + Siroheme in the cytosol. sirohydrochlorin ferrochelatase (EC 2.1.1.107, 1.3.1.76, 4.99.1.4), no gene assigned. MetaNetX MNXR69900.

Genes: WP_002358005.1, 1158653.5.1577_31.peg

Subsystem: Vitamin B12 metabolism